Glutathione metabolism in Lactobacillus apis
Subsystem of Lactobacillus apis strain LMG 26964 (Tjmoutinho/Lactobacillus), a genome-scale metabolic model of Lactobacillus apis. It holds 3 reactions and 3 genes.
The model file names no subsystems; reactions are grouped by the subsystem or pathway that their identifiers have in BiGG, VMH, KEGG or MetaCyc, so a group may be only a fragment of its pathway.

1. L-cysteinylglycine dipeptidase, EC 3.4.11.1, 3.4.11.2, 3.4.11.23
   H2O + Cys-Gly ⇌ Glycine + L-Cysteine  (cytosol)
   Genes: 303541_._6_._peg_._109 or 303541_._6_._peg_._641

2. glutathione gamma-glutamylaminopeptidase, EC 2.3.2.2, 3.4.19.13
   L-Glutamate + Cys-Gly → H2O + GSH  (cytosol)

3. Thiosulfate:thiol sulfurtransferase, EC 2.8.1.3
   2 GSH + H2S2O3 ⇌ H+ + Sulfite + Oxidized glutathione + H2S  (cytosol)
   Genes: 303541_._6_._peg_._335